Inorganic Ion Transport and Metabolism in an organism or community that the file does not name
Subsystem of EColiCore2 (ECC2) (SysBioChalmers/GEM2CB_model), a genome-scale metabolic model of an organism or community that the file does not name. It holds 16 reactions.
The model file names no subsystems; reactions are grouped by the subsystem or pathway that their identifiers have in BiGG, VMH, KEGG or MetaCyc, so a group may be only a fragment of its pathway.

- Calcium [cytosol] + Sodium [periplasm] <=> Sodium [cytosol] + Calcium [periplasm]. Calcium / sodium antiporter (1:1), no gene assigned.
- H+ [cytosol] + 2 Chloride [periplasm] => 2 Chloride [cytosol] + H+ [periplasm]. Chloride transport out via proton antiport (2:1), no gene assigned.
- Co2+ [periplasm] => Co2+ [cytosol]. Cobalt transport in via permease (no H+), no gene assigned.
- Cu2+ [periplasm] => Cu2+ [cytosol]. Copper transport in via permease (no H+), no gene assigned.
- Fe2+ [periplasm] => Fe2+ [cytosol]. Iron (+2) transport in via permease (no H+), no gene assigned.
- ATP [cytosol] + H2O [cytosol] + Fe3+ [periplasm] => ADP [cytosol] + Fe3+ [cytosol] + H+ [cytosol] + Phosphate [cytosol]. Iron (III) transport via ABC system (periplasm to cytoplasm) (EC 3.6.3.30), no gene assigned.
- H+ [periplasm] + potassium [periplasm] => H+ [cytosol] + potassium [cytosol]. Potassium transport in via proton symport, no gene assigned.
- 2 H+ [cytosol] + magnesium [periplasm] <=> magnesium [cytosol] + 2 H+ [periplasm]. Magnesium (Mg+2) transport in/out via proton antiport, no gene assigned.
- Mn2+ [periplasm] => Mn2+ [cytosol]. Manganese transport in via permease (no H+), no gene assigned.
- ATP [cytosol] + H2O [cytosol] + Molybdate [periplasm] => ADP [cytosol] + H+ [cytosol] + Molybdate [cytosol] + Phosphate [cytosol]. Molybdate transport via ABC system (EC 3.6.3.29), no gene assigned.
- Ammonium [periplasm] <=> Ammonium [cytosol]. Ammonia reversible transport, no gene assigned.
- nickel [periplasm] => nickel [cytosol]. Nickel (+2) transport in via permease (no H+), no gene assigned.
- O2 [periplasm] <=> O2 [cytosol]. O2 transport via diffusion, no gene assigned.
- H+ [periplasm] + Phosphate [periplasm] <=> H+ [cytosol] + Phosphate [cytosol]. Phosphate reversible transport via symport, no gene assigned.
- H+ [periplasm] + Sulfate [periplasm] => H+ [cytosol] + Sulfate [cytosol]. Sulfate transport in via proton symport (periplasm to cytoplasm), no gene assigned.
- Zinc [periplasm] => Zinc [cytosol]. Zinc transport in via permease (no H+), no gene assigned.